Organism: Homo sapiens
Category: Metabolite Pathway / Metabolic

Description
A triglyceride (TG, triacylglycerol, TAG, or triacylglyceride) is an ester derived from glycerol and three fatty acids. Triglycerides are the main constituents of body fat in humans and other animals, as well as vegetable fat. They are also present in the blood to enable the bidirectional transference of adipose fat and blood glucose from the liver, and are a major component of human skin oils. (Wikipedia) De novo biosynthesis of triglycerides is also known as the phosphatidic acid pathway, and it is mainly associated with the liver and adipose tissue. All membrane-localized enzymes are coloured dark green in the image. First, dihydroxyacetone phosphate (or glycerone phosphate) from glycolysis is used by the cytosolic enzyme glycerol-3-phosphate dehydrogenase [NAD(+)] to synthesize sn-glycerol 3-phosphate. Second, the mitochondrial outer membrane enzyme glycerol-3-phosphate acyltransferase esterifies an acyl-group to the sn-1 position of sn-glycerol 3-phosphate to form 1-acyl-sn-glycerol 3-phosphate (lysophosphatidic acid or LPA). The next three steps are localized to the endoplasmic reticulum membrane. The enzyme 1-acyl-sn-glycerol-3-phosphate acyltransferase converts LPA into phosphatidic acid (1,2-diacyl-sn-glycerol 3-phosphate) by esterifying an acyl-group to the sn-2 position of the glycerol backbone. Next, magnesium-dependent phosphatidate phosphatase catalyzes the conversion of phosphatidic acid into diacylglycerol. Last, the enzyme diacylglycerol O-acyltransferase synthesizes triacylglycerol from diacylglycerol and a fatty acyl-CoA.

Reactions
1. NADH + Dihydroxyacetone phosphate + Hydrogen Ion => NAD + Glycerol 3-phosphate; enzyme: Glycerol-3-phosphate dehydrogenase [NAD(+)], cytoplasmic (GPD1)
2. Gondoyl-CoA + Glycerol 3-phosphate => Coenzyme A + LPA(20:1(11Z)/0:0); enzyme: Glycerol-3-phosphate acyltransferase 1, mitochondrial (GPAM)
3. LPA(20:1(11Z)/0:0) + gamma-Linolenoyl-CoA => Coenzyme A + PA(20:1(11Z)/18:3(6Z,9Z,12Z)); enzyme: 1-acyl-sn-glycerol-3-phosphate acyltransferase alpha (AGPAT1)
4. Water + PA(20:1(11Z)/18:3(6Z,9Z,12Z)) => DG(20:1(11Z)/18:3(6Z,9Z,12Z)/0:0) + Phosphate; enzyme: Phosphatidate phosphatase LPIN1 (LPIN1)
5. DG(20:1(11Z)/18:3(6Z,9Z,12Z)/0:0) + Stearidonoyl-CoA => Coenzyme A + TG(20:1(11Z)/18:3(6Z,9Z,12Z)/18:4(6Z,9Z,12Z,15Z)); enzyme: Diacylglycerol O-acyltransferase 1 (DGAT1)

Linked pathways
Glycolysis via Dihydroxyacetone phosphate

Proteins
Glycerol-3-phosphate acyltransferase 1, mitochondrial (GPAM, Q9HCL2); Glycerol-3-phosphate dehydrogenase [NAD(+)], cytoplasmic (GPD1, P21695); 1-acyl-sn-glycerol-3-phosphate acyltransferase alpha (AGPAT1, Q99943); Diacylglycerol O-acyltransferase 1 (DGAT1, O75907); Phosphatidate phosphatase LPIN1 (LPIN1, Q14693)

Metabolites
Coenzyme A; DG(20:1(11Z)/18:3(6Z,9Z,12Z)/0:0); Dihydroxyacetone phosphate; Glycerol 3-phosphate; Gondoyl-CoA; Hydrogen Ion; LPA(20:1(11Z)/0:0); NAD; NADH; PA(20:1(11Z)/18:3(6Z,9Z,12Z)); Phosphate; Stearidonoyl-CoA; TG(20:1(11Z)/18:3(6Z,9Z,12Z)/18:4(6Z,9Z,12Z,15Z)); Water; gamma-Linolenoyl-CoA

References
PMID 18238778, PMID 21873652, PMID 16214399, PMID 8944226, PMID 24549054, PMID 7772607, PMID 14702039, PMID 17974005

Pathway: De Novo Triacylglycerol Biosynthesis TG(20:1(11Z)/18:3(6Z,9Z,12Z)/18:4(6Z,9Z,12Z,15Z)) (SMP0022830, PW023705)